One subsystem of SRR9206466.asm1 (Gibbons-Lab/2021_microbiome_course_data), a genome-scale metabolic model of an organism or community that the file does not name: 3 reactions and 3 genes.
The model file names no subsystems; reactions are grouped by the subsystem or pathway that their identifiers have in BiGG, VMH, KEGG or MetaCyc, so a group may be only a fragment of its pathway.

- H2O + 1D-myo-Inositol 1-phosphate → Myo-Inositol + Phosphate in the cytosol. Myo-inositol 1-phosphatase, encoded by k141_306_34.
- Phosphoenolpyruvate + UDP-N-acetyl-D-glucosamine → Phosphate + UDP-N-acetyl-3-O-(1-carboxyvinyl)-D-glucosamine in the cytosol. UDP-N-acetylglucosamine 1-carboxyvinyltransferase, encoded by k141_1004_27.
- Undecaprenyl-diphospho-N-acetylmuramoyl-L-alanyl-gamma-D-glutamyl-L-lysyl-D-alanyl-D-alanine + UDP-N-acetyl-D-glucosamine ⇌ Undecaprenyl-diphospho-N-acetylmuramoyl-(N-acetylglucosamine)-L-alanyl-gamma-D-glutamyl-L-lysyl-D-alanyl-D-alanine + UDP + H+ in the cytosol. UDP-N-acetylglucosamine-N-acetylmuramyl-(pentapeptide)pyrophosphoryl-undecaprenol N-acetylglucosamine transferase, encoded by k141_1144_191.

Subsystem: Cell Wall/Membrane/Envelope Metabolism